Skeletal Muscle ['T3(81374)'] (ACabbia/tissueModels-distance): Chondroitin / heparan sulfate biosynthesis
Organism: an organism or community that the file does not name
6 reactions and 6 genes.
The model file names no subsystems; reactions are grouped by the subsystem or pathway that their identifiers have in BiGG, VMH, KEGG or MetaCyc, so a group may be only a fragment of its pathway.

1. UDPGal-chondroitin acetylgalactosaminyltransferase I, Golgi
   chondroitin sulfate/heparan sulfate linkage region (GlcA-(Gal)2-Xyl-L-Ser (protein)) + UDP-N-acetyl-D-galactosamine(2-) -> chondroitin sulfate precursor (GalNAc-GlcA-(Gal)2-Xyl-L-Ser (protein)) + H+ + UDP(3-)  (Golgi apparatus)
   Genes: HGNC:24290 or HGNC:24292

2. heparan glucuronyltransferase II
   GlcNAc-GlcA-GlcNAc-GlcA-Gal-Gal-Xyl-L-Ser (protein) + UDP-alpha-D-glucuronate(3-) -> H+ + GlcA-GlcNAc-GlcA-GlcNAc-GlcA-Gal-Gal-Xyl-L-Ser (protein) + UDP(3-)  (Golgi apparatus)
   Genes: HGNC:3512 and HGNC:3513

3. heparan glucuronyltransferase II
   (GlcNAc-GlcA)2-GlcNAc-GlcA-Gal-Gal-Xyl-L-Ser (protein) + UDP-alpha-D-glucuronate(3-) -> H+ + GlcA-(GlcNAc-GlcA)2-GlcNAc-GlcA-Gal-Gal-Xyl-L-Ser (protein) + UDP(3-)  (Golgi apparatus)
   Genes: HGNC:3512 and HGNC:3513

4. heparan glucuronyltransferase II
   (GlcNAc-GlcA)3-GlcNAc-GlcA-Gal-Gal-Xyl-L-Ser (protein) + UDP-alpha-D-glucuronate(3-) -> H+ + GlcA-(GlcNAc-GlcA)3-GlcNAc-GlcA-Gal-Gal-Xyl-L-Ser (protein) + UDP(3-)  (Golgi apparatus)
   Genes: HGNC:3512 and HGNC:3513

5. alpha-N-acetylglucosaminyltransferase I, Golgi apparatus
   chondroitin sulfate/heparan sulfate linkage region (GlcA-(Gal)2-Xyl-L-Ser (protein)) + UDP-N-acetyl-alpha-D-glucosamine(2-) -> H+ + heparan sulfate, precursor 1 + UDP(3-)  (Golgi apparatus)
   Genes: HGNC:3516 or HGNC:3518

6. heparan glucuronyltransferase II
   heparan sulfate, precursor 1 + UDP-alpha-D-glucuronate(3-) -> H+ + heparan sulfate, precursor 2 + UDP(3-)  (Golgi apparatus)
   Genes: HGNC:3512 and HGNC:3513